One subsystem of FNEB6-bin-10 (celawson87/reverseEcology), a genome-scale metabolic model of an organism or community that the file does not name: 4 reactions and 6 genes.
The model file names no subsystems; reactions are grouped by the subsystem or pathway that their identifiers have in BiGG, VMH, KEGG or MetaCyc, so a group may be only a fragment of its pathway.

1. Palmitoyl-CoA:retinol O-acyltransferase, EC 2.3.1.76
   Palmitoyl-CoA + Retinol <=> CoA + Retinol palmitate  (cytosol)
   Genes: FNEB6-bin-10_CDS_9420

2. Acyl-CoA:retinol O-acyltransferase, EC 2.3.1.76
   Retinol + Acyl-CoA <=> CoA + H+ + Retinyl ester  (cytosol)
   Genes: FNEB6-bin-10_CDS_9420

3. Retinol:NAD+ oxidoreductase, EC 1.1.1.1, 1.1.1.105
   NAD + Retinol <=> NADH + H+ + Retinal  (cytosol)
   Genes: FNEB6-bin-10_CDS_12899 or FNEB6-bin-10_CDS_11496 or FNEB6-bin-10_CDS_10044 or FNEB6-bin-10_CDS_10654 or FNEB6-bin-10_CDS_13084

4. Palmitoyl-CoA:retinol O-acyltransferase, EC 2.3.1.76
   Palmitoyl-CoA + 11-cis-Retinol <=> CoA + 11-cis-Retinyl palmitate  (cytosol)
   Genes: FNEB6-bin-10_CDS_9420

Subsystem: Retinol metabolism